Path2Models BMID000000142499: Glyoxylate and dicarboxylate metabolism
Organism: Candidatus Kinetoplastibacterium galatii TCC219
3 reactions and 2 genes.
The model assigns no subsystems; reactions are grouped by the KEGG pathway of their KEGG reaction, so a group may be only a fragment of its pathway. Arrows are two-way because the pipeline did not curate directions.

1. 2-Phosphoglycolate phosphohydrolase (MNXR4193_i), EC 3.1.3.18
   H2O + 2-phosphonatoglycolate(3-) ⇌ glycolate + phosphate  (intracellular)
   Genes: ST1E_0276

2. 5,10-Methylenetetrahydrofolate:glycine hydroxymethyltransferase (MNXR2619_i), EC 2.1.2.1
   (6R)-5,10-methylenetetrahydrofolate + H2O + glycine ⇌ L-serine + (6S)-5,6,7,8-tetrahydrofolate  (intracellular)
   Genes: ST1E_0029

3. L-Serine:glyoxylate aminotransferase (MNXR5465_i), EC 2.6.1.45
   L-serine + glyoxylate ⇌ glycine + 3-hydroxypyruvate  (intracellular)
   Genes: ST1E_0029